One subsystem of Phycisphaera-mikurensis (paromita98/RECONSTRUCTION-OF-GENOME-SCALE-METABOLIC-MODEL), a genome-scale metabolic model of Phycisphaera mikurensis: 10 reactions.

reaction | equation | compartment | EC | gene rule | PMID
quinone reductase | H+ + NADH + Menaquinone 7 => NAD + mql7 | cytosol | 1.6.5.2 | - | -
NADH:quinone oxidoreductase | H+ + NADH + Chinone => NAD + Quinol | cytosol | 1.6.5.2 | - | -
quinone reductase | H+ + NADH + 2-Demethylmenaquinone 8 => NAD + 2-Demethylmenaquinol 8 | cytosol | 1.6.5.2 | - | -
quinone reductase | H+ + NADPH + Ubiquinone-8 => NADP + Ubiquinol-8 | cytosol | 1.6.5.2 | - | -
quinone reductase | H+ + NADPH + 2-Demethylmenaquinone 8 => NADP + 2-Demethylmenaquinol 8 | cytosol | 1.6.5.2 | - | -
quinone reductase | H+ + NADPH + Menaquinone6 => NADP + Menaquinol6 | cytosol | 1.6.5.2 | - | -
quinone reductase | H+ + NADPH + 2-demethylmenaquinone-6 => NADP + 2-[(2E,6E,10E,14E,18E)-3,7,11,15,19,23-hexamethyltetracosa-2,6,10,14,18,22-hexaen-1-yl]naphthalene-1,4-diol | cytosol | 1.6.5.2 | - | -
quinone reductase | H+ + NADH + 2-demethylmenaquinone-6 => NAD + 2-[(2E,6E,10E,14E,18E)-3,7,11,15,19,23-hexamethyltetracosa-2,6,10,14,18,22-hexaen-1-yl]naphthalene-1,4-diol | cytosol | 1.6.5.2 | - | -
quinone reductase | H+ + NADH + Menaquinone6 => NAD + Menaquinol6 | cytosol | 1.6.5.2 | - | -
quinone reductase | H+ + NADH + Ubiquinone-8 => NAD + Ubiquinol-8 | cytosol | 1.6.5.2 | - | -

Subsystem: MQL6-NADH-OXIDO